AGORA2 Escherichia coli P0302308 4: CoA synthesis
Organism: Escherichia coli P0302308 4
12 reactions and 10 genes.

- 3-methyl-2-oxobutanoate + H2O + 5,10-Methylenetetrahydrofolate => 2-Dehydropantoate + 5,6,7,8-Tetrahydrofolate in the cytosol. 3-methyl-2-oxobutanoate hydroxymethyltransferase (EC 2.1.2.11), encoded by 1116156.3.698.peg.
- 2-Dehydropantoate + H+ + NADPH => NADP+ + (R)-Pantoate in the cytosol. 2-dehydropantoate 2-reductase (EC 1.1.1.169), encoded by 1116156.3.995.peg.
- beta-alanine + ATP + (R)-Pantoate => AMP + H+ + (R)-Pantothenate + Diphosphate in the cytosol. pantothenate synthase (EC 6.3.2.1), encoded by 1116156.3.697.peg.
- ATP + (R)-Pantothenate => D-4-Phosphopantothenate + ADP + H+ in the cytosol. Pantothenate Kinase (EC 2.7.1.33), encoded by 1116156.3.3947_7.peg.
- D-4-Phosphopantothenate + ATP + L-cysteine => N-((R)-4-Phosphopantothenoyl)-L-cysteine + AMP + H+ + Diphosphate in the cytosol. Phosphopantothenate-Cysteine Ligase (EC 6.3.2.-, 6.3.2.5), encoded by ECP03023084_RS03875.
- N-((R)-4-Phosphopantothenoyl)-L-cysteine + H+ => CO2 + Pantetheine 4-phosphate in the cytosol. Phosphopantothenoylcysteine Decarboxylase (EC 4.1.1.36), encoded by 1116156.3.4267.peg.
- ATP + H+ + Pantetheine 4-phosphate => Dephospho-CoA + Diphosphate in the cytosol. Phosphopantetheine Adenylyltransferase (Ec 2.7.7.3), encoded by 1116156.3.4262_15.peg.
- ATP + Dephospho-CoA => ADP + CoA + H+ in the cytosol. Dephospho Coenzyme A Kinase (EC 2.7.1.24), encoded by 1116156.3.658_12.peg.
- ATP + pantetheine <=> ADP + H+ + Pantetheine 4-phosphate in the cytosol. ATP:Pantothenate 4-Phosphotransferase (EC 2.7.1.33), encoded by 1116156.3.3947_7.peg.
- D-4-Phosphopantothenate + CTP + L-cysteine => N-((R)-4-Phosphopantothenoyl)-L-cysteine + CMP + H+ + Diphosphate in the cytosol. (R)-4-Phosphopantothenate:L-Cysteine Ligase Ec:6.3.2.5, encoded by 1116156.3.4267.peg.
- apoprotein + CoA => acyl carrier protein + H+ + adenosine 3,5-bismonophosphate(4-) in the cytosol. acyl-carrier protein synthase (EC 2.7.8.7), encoded by ECP03023084_RS09050.
- acyl carrier protein + H2O => apoprotein + H+ + Pantetheine 4-phosphate in the cytosol. [acyl-carrier-protein] phosphodiesterase (EC 3.1.4.14), encoded by ECP03023084_RS19435.

Genes: ECP03023084_RS09050, ECP03023084_RS19435, 1116156.3.658_12.peg, 1116156.3.995.peg, 1116156.3.698.peg, 1116156.3.697.peg, 1116156.3.3947_7.peg, 1116156.3.4267.peg, ECP03023084_RS03875, 1116156.3.4262_15.peg